# Biosynthesis of secondary metabolites - Tardiphaga alba (part 2 of 3)
KEGG pathway talz01110
Organism: Tardiphaga alba (Prokaryotes > Bacteria > Alphaproteobacteria > Tardiphaga)
The steps and any description are KEGG's general ones. This genome's genes are matched to them by orthology.

## Trehalose biosynthesis, D-glucose-1P => trehalose (module M00565, partly present)
Step 2: ADP-glucose <=> Amylose. ADP-glucose + Amylose <=> ADP + Amylose (R02421, EC 2.4.1.21). Catalysed by starch synthase: glgA (RPMA_11965).
Step 3: Amylose <=> Starch (R02110, EC 2.4.1.18). Catalysed by 1,4-alpha-glucan branching enzyme: glgB (RPMA_08515).
Step 4: Starch <=> Maltodextrin. Starch + n H2O <=> (n+1) Maltodextrin (R11261, EC 3.2.1.68). Catalysed by isoamylase: glgX (RPMA_06935), glgX (RPMA_08510).
Step 5: Maltodextrin <=> 1-alpha-D-[(1->4)-alpha-D-Glucosyl](n-1)-alpha-D-glucopyranoside (R01824, EC 5.4.99.15). Catalysed by (1->4)-alpha-D-glucan 1-alpha-D-glucosylmutase: treY (RPMA_08500).
Step 6: 1-alpha-D-[(1->4)-alpha-D-Glucosyl](n-1)-alpha-D-glucopyranoside <=> alpha,alpha-Trehalose. 1-alpha-D-[(1->4)-alpha-D-Glucosyl](n-1)-alpha-D-glucopyranoside + H2O <=> alpha,alpha-Trehalose + Maltodextrin (R11256, EC 3.2.1.141). Catalysed by maltooligosyltrehalose trehalohydrolase: treZ (RPMA_08505).

## Ornithine-ammonia cycle (module M00978, partly present)
Step 1: Ammonia <=> L-Glutamine. ATP + L-Glutamate + Ammonia <=> ADP + Orthophosphate + L-Glutamine (R00253, EC 6.3.1.2). Catalysed by glutamine synthetase: RPMA_14280, glnA (RPMA_16445), RPMA_22775.
Step 2: L-Glutamine <=> Carbamoyl phosphate. 2 ATP + L-Glutamine + HCO3- + H2O <=> 2 ADP + Orthophosphate + L-Glutamate + Carbamoyl phosphate (R00575, EC 6.3.5.5). Catalysed by carbamoyl-phosphate synthase large subunit: carB (RPMA_23925); carbamoyl-phosphate synthase small subunit: carA (RPMA_23900).
Step 3: Carbamoyl phosphate <=> L-Citrulline. Carbamoyl phosphate + L-Ornithine <=> Orthophosphate + L-Citrulline (R01398, EC 2.1.3.3). Catalysed by ornithine carbamoyltransferase: argF (RPMA_02870).
Step 4: L-Citrulline <=> N-(L-Arginino)succinate. ATP + L-Citrulline + L-Aspartate <=> AMP + Diphosphate + N-(L-Arginino)succinate (R01954, EC 6.3.4.5). Catalysed by argininosuccinate synthase: argG (RPMA_01970).
Step 5: N-(L-Arginino)succinate <=> L-Arginine. N-(L-Arginino)succinate <=> Fumarate + L-Arginine (R01086, EC 4.3.2.1). Catalysed by argininosuccinate lyase: argH (RPMA_04310).
Step 6: L-Arginine <=> CO2 + Ammonia. Reaction R13308. No gene is listed for this step.

## Pantothenate biosynthesis, valine/L-aspartate => pantothenate (module M00119, partly present)
Step 1: L-Valine <=> 3-Methyl-2-oxobutanoic acid. Reaction R01214 (RPMA_22140), as in step 5 of module M00019.
Step 2: 3-Methyl-2-oxobutanoic acid <=> 2-Dehydropantoate. 5,10-Methylenetetrahydrofolate + 3-Methyl-2-oxobutanoic acid + H2O <=> Tetrahydrofolate + 2-Dehydropantoate (R01226, EC 2.1.2.11). Catalysed by 3-methyl-2-oxobutanoate hydroxymethyltransferase: panB (RPMA_13120).
Step 3: 2-Dehydropantoate <=> (R)-Pantoate. (R)-Pantoate + NADP+ <=> 2-Dehydropantoate + NADPH + H+ (R02472, EC 1.1.1.169). Catalysed by 2-dehydropantoate 2-reductase: panE (RPMA_00750), RPMA_06570, RPMA_11145, RPMA_13395.
Step 4: New starting compound: L-Aspartate <=> beta-Alanine. Reaction R00489. No gene is listed for this step.
Step 5: (R)-Pantoate + beta-Alanine <=> Pantothenate. ATP + (R)-Pantoate + beta-Alanine <=> AMP + Diphosphate + Pantothenate (R02473, EC 6.3.2.1). Catalysed by pantoate--beta-alanine ligase: RPMA_17345.

## C10-C20 isoprenoid biosynthesis, bacteria (module M00364, partly present)
Step 1: Dimethylallyl diphosphate + Isopentenyl diphosphate <=> Geranyl diphosphate. Dimethylallyl diphosphate + Isopentenyl diphosphate <=> Diphosphate + Geranyl diphosphate (R01658, EC 2.5.1.1). Catalysed by farnesyl diphosphate synthase: RPMA_05085.
Step 2: Geranyl diphosphate + Isopentenyl diphosphate <=> trans,trans-Farnesyl diphosphate. Geranyl diphosphate + Isopentenyl diphosphate <=> Diphosphate + trans,trans-Farnesyl diphosphate (R02003, EC 2.5.1.10). Catalysed by farnesyl diphosphate synthase: RPMA_05085.
Step 3: trans,trans-Farnesyl diphosphate + Isopentenyl diphosphate <=> Geranylgeranyl diphosphate. Reaction R02061. No gene is listed for this step.

## Further reactions
- 3-Oxo-OPC8-CoA <=> OPC6-CoA. OPC6-CoA + Acetyl-CoA <=> CoA + 3-Oxo-OPC8-CoA (R07891, EC 2.3.1.16). Catalysed by acetyl-CoA acyltransferase: RPMA_23515, RPMA_23770.
- 3-Oxo-OPC6-CoA <=> OPC4-CoA. OPC4-CoA + Acetyl-CoA <=> CoA + 3-Oxo-OPC6-CoA (R07895, EC 2.3.1.16). Catalysed by acetyl-CoA acyltransferase: RPMA_23515, RPMA_23770.
- 3-Oxo-OPC4-CoA <=> (+)-7-Isojasmonic acid CoA. (+)-7-Isojasmonic acid CoA + Acetyl-CoA <=> CoA + 3-Oxo-OPC4-CoA (R07899, EC 2.3.1.16). Catalysed by acetyl-CoA acyltransferase: RPMA_23515, RPMA_23770.
- Geranylgeranyl diphosphate <=> Prephytoene diphosphate. 2 Geranylgeranyl diphosphate <=> Diphosphate + Prephytoene diphosphate (R02065, EC 2.5.1.32). Catalysed by 15-cis-phytoene synthase: RPMA_15710.
- Prephytoene diphosphate <=> 15-cis-Phytoene. Prephytoene diphosphate <=> Diphosphate + 15-cis-Phytoene (R04218, EC 2.5.1.32). Catalysed by 15-cis-phytoene synthase: RPMA_15710.
- Acetyl-CoA <=> Acetoacetyl-CoA. 2 Acetyl-CoA <=> CoA + Acetoacetyl-CoA (R00238, EC 2.3.1.16, 2.3.1.9). Catalysed by acetyl-CoA C-acetyltransferase: RPMA_03135, RPMA_03890, RPMA_05200, RPMA_05350, RPMA_05900, RPMA_11690, RPMA_12160, RPMA_23515, RPMA_23770, RPMA_26160.
- 5-Methylphenazine-1-carboxylate <=> Pyocyanine. 5-Methylphenazine-1-carboxylate + NADH + Oxygen <=> Pyocyanine + NAD+ + CO2 + H2O (R11346, EC 1.14.13.218). Catalysed by 5-methylphenazine-1-carboxylate 1-monooxygenase: RPMA_05725, RPMA_08725.
- 2-Phosphoglycolate <=> Glycolate. 2-Phosphoglycolate + H2O <=> Glycolate + Orthophosphate (R01334, EC 3.1.3.18). Catalysed by phosphoglycolate phosphatase: RPMA_05945, gph (RPMA_11365), RPMA_15670.
- Glycolate + Oxygen <=> Glyoxylate + Hydrogen peroxide (R00475, EC 1.1.3.15). Catalysed by glycolate dehydrogenase FAD-linked subunit: RPMA_22520; glycolate dehydrogenase iron-sulfur subunit: glcF (RPMA_22510).
- Glyoxylate + L-Glutamate <=> 2-Oxoglutarate + Glycine. Glycine + 2-Oxoglutarate <=> Glyoxylate + L-Glutamate (R00372, EC 2.6.1.44, 2.6.1.-). Catalysed by alanine-glyoxylate transaminase / serine-glyoxylate transaminase / serine-pyruvate transaminase: RPMA_02640, RPMA_09730; 2-aminoadipate transaminase: RPMA_06205.
- Glycine <=> L-Serine. 5,10-Methylenetetrahydrofolate + Glycine + H2O <=> Tetrahydrofolate + L-Serine (R00945, EC 2.1.2.1). Catalysed by glycine hydroxymethyltransferase: RPMA_16660.
- L-Serine + Glyoxylate <=> Hydroxypyruvate + Glycine (R00588, EC 2.6.1.45). Catalysed by alanine-glyoxylate transaminase / serine-glyoxylate transaminase / serine-pyruvate transaminase: RPMA_02640, RPMA_09730.
- Hydroxypyruvate <=> D-Glycerate. D-Glycerate + NAD+ <=> Hydroxypyruvate + NADH + H+ (R01388, EC 1.1.1.26, 1.1.1.81). Catalysed by glyoxylate reductase: RPMA_00275; glyoxylate/hydroxypyruvate reductase: RPMA_06180, RPMA_19740.
- Hydroxypyruvate <=> D-Glycerate. D-Glycerate + NADP+ <=> Hydroxypyruvate + NADPH + H+ (R01392, EC 1.1.1.79, 1.1.1.81). Catalysed by glyoxylate/hydroxypyruvate reductase: RPMA_06180, RPMA_19740.
- Glycine <=> Ammonia. Glycine + Tetrahydrofolate + NAD+ <=> 5,10-Methylenetetrahydrofolate + Ammonia + CO2 + NADH + H+ (R01221, EC 1.4.1.27). Catalysed by dihydrolipoyl dehydrogenase: RPMA_00565, lpdA (RPMA_15875); glycine cleavage system T protein (aminomethyltransferase): gcvT (RPMA_19985); glycine cleavage system H protein: gcvH (RPMA_19990).
- Demethylmenaquinol <=> Menaquinol. Demethylmenaquinol + S-Adenosyl-L-methionine <=> Menaquinol + S-Adenosyl-L-homocysteine (R09736, EC 2.1.1.163). Catalysed by demethylmenaquinone methyltransferase / 2-methoxy-6-polyprenyl-1,4-benzoquinol methylase: ubiE.
- D-Fructose 6-phosphate <=> D-Mannose 6-phosphate. D-Mannose 6-phosphate <=> D-Fructose 6-phosphate (R00772, EC 5.3.1.8). Catalysed by mannose-1-phosphate guanylyltransferase / mannose-6-phosphate isomerase: RPMA_10235.
- D-Mannose 6-phosphate <=> D-Mannose 1-phosphate (R01818, EC 5.4.2.8). Catalysed by phosphomannomutase / phosphoglucomutase: RPMA_04630.
- D-Mannose 1-phosphate <=> GDP-mannose. GTP + D-Mannose 1-phosphate <=> Diphosphate + GDP-mannose (R00885, EC 2.7.7.13). Catalysed by mannose-1-phosphate guanylyltransferase / mannose-6-phosphate isomerase: RPMA_10235.
- Glycine <=> 5-Aminolevulinate. Succinyl-CoA + Glycine <=> 5-Aminolevulinate + CoA + CO2 (R00830, EC 2.3.1.37). Catalysed by 5-aminolevulinate synthase: hemA (RPMA_03360).
- Anthranilate <=> Anthraniloyl-CoA. ATP + Anthranilate + CoA <=> AMP + Diphosphate + Anthraniloyl-CoA (R00982, EC 6.2.1.32). Catalysed by 2-aminobenzoate-CoA ligase: RPMA_08770.
- Anthraniloyl-CoA <=> 2-Methylquinolin-4-ol. Anthraniloyl-CoA + 2 Malonyl-CoA <=> 2-Methylquinolin-4-ol + 3 CO2 + 3 CoA (R12049, EC 2.3.1.-). Catalysed by acyl carrier protein: RPMA_13260.
- Indoleglycerol phosphate <=> Indole. Indoleglycerol phosphate <=> Indole + D-Glyceraldehyde 3-phosphate (R02340, EC 4.2.1.20). Catalysed by tryptophan synthase alpha chain: RPMA_01560; tryptophan synthase beta chain: trpB.
- L-Methionine <=> S-Adenosyl-L-methionine. Orthophosphate + Diphosphate + S-Adenosyl-L-methionine <=> ATP + L-Methionine + H2O (R00177, EC 2.5.1.6). Catalysed by S-adenosylmethionine synthetase: RPMA_10165.
- Prephenate <=> Phenylpyruvate. Prephenate <=> Phenylpyruvate + H2O + CO2 (R01373, EC 4.2.1.51). Catalysed by prephenate dehydratase: RPMA_23455.
- Phenylpyruvate <=> L-Phenylalanine. L-Phenylalanine + 2-Oxoglutarate <=> Phenylpyruvate + L-Glutamate (R00694, EC 2.6.1.1, 2.6.1.9). Catalysed by aspartate aminotransferase: RPMA_21840; histidinol-phosphate aminotransferase: RPMA_04050.
- L-Arogenate <=> L-Tyrosine. L-Arogenate + NAD+ <=> L-Tyrosine + CO2 + NADH + H+ (R00732, EC 1.3.1.43). Catalysed by cyclohexadieny/prephenate dehydrogenase: RPMA_04045.
- L-Arogenate <=> L-Phenylalanine. L-Arogenate <=> L-Phenylalanine + H2O + CO2 (R00691, EC 4.2.1.51). Catalysed by prephenate dehydratase: RPMA_23455.
- L-Glutamate + L-Cysteine => gamma-L-Glutamyl-L-cysteine. ATP + L-Glutamate + L-Cysteine <=> ADP + Orthophosphate + gamma-L-Glutamyl-L-cysteine (R00894, EC 6.3.2.2). Catalysed by glutamate---cysteine ligase: RPMA_03155.
- L-Histidine => Hercynine. L-Histidine + 3 S-Adenosyl-L-methionine + H+ <=> Hercynine + 3 S-Adenosyl-L-homocysteine (R01169, EC 2.1.1.44). Catalysed by L-histidine Nalpha-methyltransferase: egtD (RPMA_19720).
- trans,trans-Farnesyl diphosphate <=> di-trans,poly-cis-Undecaprenyl diphosphate. trans,trans-Farnesyl diphosphate + 8 Isopentenyl diphosphate <=> di-trans,poly-cis-Undecaprenyl diphosphate + 8 Diphosphate (R06447, EC 2.5.1.31). Catalysed by undecaprenyl diphosphate synthase: RPMA_16185.
- trans,trans-Farnesyl diphosphate <=> all-trans-Octaprenyl diphosphate. trans,trans-Farnesyl diphosphate + 5 Isopentenyl diphosphate <=> all-trans-Octaprenyl diphosphate + 5 Diphosphate (R09248, EC 2.5.1.90). Catalysed by octaprenyl-diphosphate synthase: RPMA_24540.
- Acyl-carrier protein + Malonyl-CoA <=> Malonyl-[acyl-carrier protein]. Malonyl-CoA + Acyl-carrier protein <=> CoA + Malonyl-[acyl-carrier protein] (R01626, EC 2.3.1.39). Catalysed by [acyl-carrier-protein] S-malonyltransferase: fabD (RPMA_13250).
- Acetyl-CoA <=> Malonyl-CoA. ATP + Acetyl-CoA + HCO3- <=> ADP + Orthophosphate + Malonyl-CoA (R00742, EC 6.4.1.2). Catalysed by acetyl-CoA carboxylase, biotin carboxylase subunit: accC (RPMA_13930); acetyl-CoA carboxylase carboxyl transferase subunit alpha: RPMA_25780; acetyl-CoA carboxylase carboxyl transferase subunit beta: RPMA_01565; acetyl-CoA carboxylase biotin carboxyl carrier protein: accB (RPMA_13935).
- Acetaldehyde <=> Acetate. Acetaldehyde + NAD+ + H2O <=> Acetate + NADH + H+ (R00710, EC 1.2.1.3). Catalysed by aldehyde dehydrogenase (NAD+): RPMA_08110, RPMA_08120, RPMA_10335; alcohol / (R,R)-butanediol / aldehyde dehydrogenase: RPMA_24480.
- Acetate <=> Acetyl-CoA. ATP + Acetate + CoA <=> AMP + Diphosphate + Acetyl-CoA (R00235, EC 6.2.1.1). Catalysed by acetyl-CoA synthetase: acs (RPMA_00670), RPMA_12735.
- Propanoyl-CoA + Acetyl-CoA <=> 2-Methylacetoacetyl-CoA. Propanoyl-CoA + Acetyl-CoA <=> CoA + 2-Methylacetoacetyl-CoA (R00927, EC 2.3.1.16). Catalysed by acetyl-CoA acyltransferase: RPMA_23515, RPMA_23770.
- cis-beta-D-Glucosyl-2-hydroxycinnamate <=> cis-2-Hydroxycinnamate. cis-beta-D-Glucosyl-2-hydroxycinnamate + H2O <=> cis-2-Hydroxycinnamate + D-Glucose (R04998, EC 3.2.1.21). Catalysed by beta-glucosidase: RPMA_18065.
- Malonyl-CoA <=> Dodecanoyl-[acyl-carrier protein]. Malonyl-CoA + Acetyl-CoA <=> Dodecanoyl-[acyl-carrier protein] (R11671). Catalysed by 3-oxoacyl-[acyl-carrier protein] reductase: RPMA_00620, RPMA_02610, RPMA_04185, RPMA_07545, fabG (RPMA_13255), RPMA_14885, RPMA_19380, RPMA_19515, RPMA_25745, RPMA_26360; enoyl-[acyl-carrier protein] reductase I: fabI (RPMA_23820); [acyl-carrier-protein] S-malonyltransferase: fabD.
- L-Aspartate <=> Oxaloacetate. L-Aspartate + 2-Oxoglutarate <=> Oxaloacetate + L-Glutamate (R00355, EC 2.6.1.1). Catalysed by aspartate aminotransferase: RPMA_21840.
- Pyruvate <=> Phosphoenolpyruvate. ATP + Pyruvate <=> ADP + Phosphoenolpyruvate (R00200, EC 2.7.1.40). Catalysed by pyruvate kinase: pyk (RPMA_24250).
- Pyruvate <=> Acetyl-CoA. Pyruvate + CoA + NAD+ <=> Acetyl-CoA + CO2 + NADH + H+ (R00209, EC 1.2.1.104). Catalysed by pyruvate dehydrogenase E1 component subunit alpha: pdhA (RPMA_15895); pyruvate dehydrogenase E1 component subunit beta: RPMA_15890; pyruvate dehydrogenase E1 component: RPMA_20870; dihydrolipoyl dehydrogenase: RPMA_00565, lpdA; pyruvate dehydrogenase E2 component (dihydrolipoyllysine-residue acetyltransferase): RPMA_15880.
- Sinapyl alcohol <=> Syringyl lignin (R03919, EC 1.11.1.21). Catalysed by catalase-peroxidase: katG (RPMA_00315).
- Dopamine <=> 3,4-Dihydroxyphenylacetaldehyde. Dopamine + H2O + Oxygen <=> 3,4-Dihydroxyphenylacetaldehyde + Ammonia + Hydrogen peroxide (R04300, EC 1.4.3.4). Catalysed by monoamine oxidase: RPMA_02060.
- (S)-4-Hydroxymandelate <=> 4-Hydroxyphenylglyoxylate. (S)-4-Hydroxymandelate + Oxygen <=> 4-Hydroxyphenylglyoxylate + Hydrogen peroxide (R06633, EC 1.1.3.46). Catalysed by 4-hydroxymandelate oxidase: RPMA_16140.
- L-Tyrosine <=> 3-(4-Hydroxyphenyl)pyruvate. L-Tyrosine + 2-Oxoglutarate <=> 3-(4-Hydroxyphenyl)pyruvate + L-Glutamate (R00734, EC 2.6.1.1, 2.6.1.9). Catalysed by aspartate aminotransferase: RPMA_21840; histidinol-phosphate aminotransferase: RPMA_04050.
- Coniferyl alcohol <=> Guaiacyl lignin (R02596, EC 1.11.1.21). Catalysed by catalase-peroxidase: katG.
- 4-Coumaryl alcohol <=> p-Hydroxyphenyl lignin (R04007, EC 1.11.1.21). Catalysed by catalase-peroxidase: katG.
- Dimethylallyl diphosphate <=> tRNA containing 6-isopentenyladenosine. Dimethylallyl diphosphate + tRNA adenine <=> Diphosphate + tRNA containing 6-isopentenyladenosine (R01122, EC 2.5.1.75). Catalysed by tRNA dimethylallyltransferase: miaA (RPMA_09385).
- Dimethylallyl diphosphate <=> 1-Hydroxy-2-methyl-2-butenyl 4-diphosphate. Dimethylallyl diphosphate + 2 Oxidized ferredoxin + H2O <=> 1-Hydroxy-2-methyl-2-butenyl 4-diphosphate + 2 Reduced ferredoxin + 2 H+ (R08210, EC 1.17.7.4). Catalysed by 4-hydroxy-3-methylbut-2-en-1-yl diphosphate reductase: RPMA_20035, RPMA_25275.
- Menaquinone <=> Menaquinol. Menaquinone + H+ + NADH <=> Menaquinol + NAD+ (R02964, EC 1.6.5.2). Catalysed by NAD(P)H dehydrogenase (quinone): wrbA (RPMA_24395); NAD(P)H dehydrogenase (quinone): RPMA_01770.
- Phenazine-1-carboxylate <=> 1-Hydroxyphenazine. Phenazine-1-carboxylate + NADH + Oxygen + H+ <=> 1-Hydroxyphenazine + NAD+ + CO2 + H2O (R11578, EC 1.14.13.218). Catalysed by 5-methylphenazine-1-carboxylate 1-monooxygenase: RPMA_05725, RPMA_08725.
- Phylloquinol <=> Phylloquinone. Phylloquinone + NADH + H+ <=> Phylloquinol + NAD+ (R03816, EC 1.6.5.2). Catalysed by NAD(P)H dehydrogenase (quinone): wrbA; NAD(P)H dehydrogenase (quinone): RPMA_01770.
- Diacetyl <=> (S)-Acetoin. Diacetyl + NADH + H+ <=> (S)-Acetoin + NAD+ (R09078, EC 1.1.1.304). Catalysed by meso-butanediol dehydrogenase / (S,S)-butanediol dehydrogenase / diacetyl reductase: RPMA_27080.
- 2-Oxoglutarate <=> Succinyl-CoA. 2-Oxoglutarate + CoA + NAD+ <=> Succinyl-CoA + CO2 + NADH + H+ (R08549, EC 1.2.1.105). Catalysed by 2-oxoglutarate dehydrogenase E1 component: RPMA_00585; dihydrolipoyl dehydrogenase: RPMA_00565, lpdA; 2-oxoglutarate dehydrogenase E2 component (dihydrolipoamide succinyltransferase): odhB (RPMA_00580).
- L-Glutamate <=> 2-Oxoglutarate. 2 L-Glutamate + NADP+ <=> L-Glutamine + 2-Oxoglutarate + NADPH + H+ (R00114, EC 1.4.1.13). Catalysed by glutamate synthase (NADPH) large chain: gltB (RPMA_24790); glutamate synthase (NADPH) small chain: RPMA_24795.
- L-Glutamate <=> N-Acetyl-L-glutamate. Acetyl-CoA + L-Glutamate <=> CoA + N-Acetyl-L-glutamate (R00259, EC 2.3.1.1). Catalysed by glutamate N-acetyltransferase / amino-acid N-acetyltransferase: argJ (RPMA_25360).
- N-Acetyl-L-glutamate <=> N-Acetyl-L-glutamate 5-phosphate. ATP + N-Acetyl-L-glutamate <=> ADP + N-Acetyl-L-glutamate 5-phosphate (R02649, EC 2.7.2.8). Catalysed by acetylglutamate kinase: argB (RPMA_04740).
- Uroporphyrinogen I <=> Coproporphyrinogen I. Uroporphyrinogen I <=> Coproporphyrinogen I + 4 CO2 (R04972, EC 4.1.1.37). Catalysed by uroporphyrinogen decarboxylase: RPMA_06865.
- Heme <=> Heme O. Heme + H2O + trans,trans-Farnesyl diphosphate <=> Heme O + Diphosphate (R07411, EC 2.5.1.141). Catalysed by heme o synthase: RPMA_03225, RPMA_26315.
- Heme O <=> Heme A. Heme O + H2O + 2 Acceptor <=> Heme A + 2 Reduced acceptor (R07412, EC 1.17.99.9). Catalysed by heme a synthase: RPMA_16510.
- Heme <=> Biliverdin. Heme + 6 Reduced ferredoxin + 3 Oxygen + 6 H+ <=> Biliverdin + Fe2+ + CO + 6 Oxidized ferredoxin + 3 H2O (R11579, EC 1.14.15.20). Catalysed by heme oxygenase (biliverdin-producing, ferredoxin): RPMA_06875.
- Heme <=> Biliverdin-IX-delta. Heme + 3 Reduced acceptor + 3 Oxygen <=> Biliverdin-IX-delta + CO + Fe2+ + 3 Acceptor + 3 H2O (R11816, EC 1.14.99.58). Catalysed by heme oxygenase (biliverdin-IX-beta and delta-forming): RPMA_17980; heme oxygenase (biliverdin-IX-beta and delta-forming): RPMA_04545.
- 3-Phospho-D-glycerate <=> 3-Phospho-D-glyceroyl phosphate. ATP + 3-Phospho-D-glycerate <=> ADP + 3-Phospho-D-glyceroyl phosphate (R01512, EC 2.7.2.3). Catalysed by phosphoglycerate kinase: RPMA_22960.
- 3-Phospho-D-glycerate <=> 3-Phosphonooxypyruvate. 3-Phospho-D-glycerate + NAD+ <=> 3-Phosphonooxypyruvate + NADH + H+ (R01513, EC 1.1.1.95). Catalysed by D-3-phosphoglycerate dehydrogenase / 2-oxoglutarate reductase: RPMA_05825, RPMA_11290, RPMA_15075.
- L-Serine <=> Pyruvate. L-Serine <=> Pyruvate + Ammonia (R00220, EC 4.3.1.19). Catalysed by threonine dehydratase: ilvA (RPMA_12670), RPMA_20830.
- L-Serine <=> O-Phospho-L-serine. O-Phospho-L-serine + H2O <=> L-Serine + Orthophosphate (R00582, EC 3.1.3.3). Catalysed by phosphoserine phosphatase: serB (RPMA_09380).
- O-Phospho-L-serine <=> 3-Phosphonooxypyruvate. O-Phospho-L-serine + 2-Oxoglutarate <=> 3-Phosphonooxypyruvate + L-Glutamate (R04173, EC 2.6.1.52). Catalysed by phosphoserine aminotransferase: RPMA_21750.
- L-Cystathionine <=> L-Homocysteine. L-Cystathionine + H2O <=> L-Homocysteine + Ammonia + Pyruvate (R01286, EC 4.4.1.13). Catalysed by cysteine-S-conjugate beta-lyase: metC (RPMA_14685), metC (RPMA_15290).
- 2-(2'-Methylthio)ethylmalic acid <=> 3-(2'-Methylthio)ethylmalic acid (R08620, EC 4.2.1.170). Catalysed by 3-isopropylmalate/(R)-2-methylmalate dehydratase large subunit: leuC.
- 2-Oxo-5-methylthiopentanoic acid <=> Homomethionine. 2-Oxo-5-methylthiopentanoic acid + L-Amino acid <=> Homomethionine + 2-Oxo acid (R08622, EC 2.6.1.-). Catalysed by branched-chain amino acid aminotransferase: RPMA_22140.
- L-Homocysteine <=> L-Methionine. 5-Methyltetrahydropteroyltri-L-glutamate + L-Homocysteine <=> Tetrahydropteroyltri-L-glutamate + L-Methionine (R04405, EC 2.1.1.14). Catalysed by 5-methyltetrahydropteroyltriglutamate--homocysteine methyltransferase: RPMA_19265.
- D-Glycerate <=> 2-Phospho-D-glycerate. D-Glycerate + ATP <=> 2-Phospho-D-glycerate + ADP (R08572, EC 2.7.1.165). Catalysed by glycerate 2-kinase: RPMA_23585.
- 2-Phospho-D-glycerate <=> Phosphoenolpyruvate. 2-Phospho-D-glycerate <=> Phosphoenolpyruvate + H2O (R00658, EC 4.2.1.11). Catalysed by enolase 1/2/3: RPMA_15945.
- 2-Phospho-D-glycerate <=> 3-Phospho-D-glycerate (R01518, EC 5.4.2.11). Catalysed by 2,3-bisphosphoglycerate-dependent phosphoglycerate mutase: RPMA_01310.
- Ammonia <=> L-Glutamine. L-Glutamine + H2O <=> L-Glutamate + Ammonia (R00256, EC 3.5.1.2, 6.3.5.5). Catalysed by glutaminase: RPMA_14290; carbamoyl-phosphate synthase large subunit: carB; carbamoyl-phosphate synthase small subunit: carA; phosphoribosylformylglycinamidine synthase subunit PurQ / glutaminase: purQ (RPMA_19820).
- L-Proline <=> (S)-1-Pyrroline-5-carboxylate. L-Proline + NAD+ <=> (S)-1-Pyrroline-5-carboxylate + NADH + H+ (R01248, EC 1.5.1.2). Catalysed by pyrroline-5-carboxylate reductase: RPMA_22115.
- L-Proline <=> (S)-1-Pyrroline-5-carboxylate. L-Proline + NADP+ <=> (S)-1-Pyrroline-5-carboxylate + NADPH + H+ (R01251, EC 1.5.1.2). Catalysed by pyrroline-5-carboxylate reductase: RPMA_22115.
- ATP + Glycerol <=> ADP + sn-Glycerol 3-phosphate (R00847, EC 2.7.1.30). Catalysed by glycerol kinase: RPMA_07480, glpK (RPMA_23490).
- Links D-Glyceraldehyde and D-Glycerate. D-Glyceraldehyde + NAD+ + H2O <=> D-Glycerate + NADH + H+ (R01752, EC 1.2.1.3). Catalysed by aldehyde dehydrogenase (NAD+): RPMA_08110, RPMA_08120, RPMA_10335.
- CDP-diacylglycerol <=> Phosphatidylserine. CDP-diacylglycerol + L-Serine <=> CMP + Phosphatidylserine (R01800, EC 2.7.8.8). Catalysed by CDP-diacylglycerol---serine O-phosphatidyltransferase: pssA (RPMA_11465).
- Phosphatidylserine <=> Phosphatidylethanolamine. Phosphatidylserine <=> Phosphatidylethanolamine + CO2 (R02055, EC 4.1.1.65). Catalysed by phosphatidylserine decarboxylase: RPMA_11460.
- Phosphatidylethanolamine <=> Phosphatidate. Phosphatidylethanolamine + H2O <=> Ethanolamine + Phosphatidate (R02051, EC 3.1.4.4). Catalysed by phospholipase D1/2: RPMA_06535.
- Phosphatidate <=> CDP-diacylglycerol. CTP + Phosphatidate <=> Diphosphate + CDP-diacylglycerol (R01799, EC 2.7.7.41). Catalysed by phosphatidate cytidylyltransferase: RPMA_16180.
- CDP-diacylglycerol <=> Phosphatidylcholine. CDP-diacylglycerol + Choline <=> CMP + Phosphatidylcholine (R05794, EC 2.7.8.24). Catalysed by phosphatidylcholine synthase: RPMA_15215.
- Phosphatidylcholine <=> Phosphatidate. Phosphatidylcholine + H2O <=> Phosphatidate + Choline (R01310, EC 3.1.4.4). Catalysed by phospholipase D1/2: RPMA_06535.
- Phosphatidate <=> 1-Acyl-sn-glycerol 3-phosphate. Phosphatidate + CoA <=> 1-Acyl-sn-glycerol 3-phosphate + Acyl-CoA (R02241, EC 2.3.1.51). Catalysed by 1-acyl-sn-glycerol-3-phosphate acyltransferase: RPMA_04030.
- 1,2-Diacyl-sn-glycerol <=> Phosphatidate. ATP + 1,2-Diacyl-sn-glycerol <=> ADP + Phosphatidate (R02240, EC 2.7.1.107). Catalysed by diacylglycerol kinase (ATP): RPMA_11405.
- Links Triacylglycerol and 1,2-Diacyl-sn-glycerol. Triacylglycerol + CoA <=> 1,2-Diacyl-sn-glycerol + Acyl-CoA (R02251, EC 2.3.1.20). Catalysed by wax synthase / diacylglycerol O-acyltransferase: RPMA_20300.
- Phosphatidylethanolamine <=> Phosphatidyl-N-methylethanolamine. S-Adenosyl-L-methionine + Phosphatidylethanolamine <=> S-Adenosyl-L-homocysteine + Phosphatidyl-N-methylethanolamine (R02056, EC 2.1.1.17). Catalysed by phosphatidylethanolamine/phosphatidyl-N-methylethanolamine N-methyltransferase: RPMA_01285, RPMA_06480, RPMA_15405.
- Phosphatidyl-N-methylethanolamine <=> Phosphatidyl-N-dimethylethanolamine. S-Adenosyl-L-methionine + Phosphatidyl-N-methylethanolamine <=> S-Adenosyl-L-homocysteine + Phosphatidyl-N-dimethylethanolamine (R03424, EC 2.1.1.71). Catalysed by phosphatidylethanolamine/phosphatidyl-N-methylethanolamine N-methyltransferase: RPMA_01285, RPMA_06480, RPMA_15405.
- Phosphatidyl-N-dimethylethanolamine <=> Phosphatidylcholine. S-Adenosyl-L-methionine + Phosphatidyl-N-dimethylethanolamine <=> S-Adenosyl-L-homocysteine + Phosphatidylcholine (R01320, EC 2.1.1.71). Catalysed by phosphatidylethanolamine/phosphatidyl-N-methylethanolamine N-methyltransferase: RPMA_01285, RPMA_06480, RPMA_15405.
- ADP <=> ATP. ATP + NDP <=> ADP + Nucleoside triphosphate (R00331, EC 2.7.4.6). Catalysed by nucleoside-diphosphate kinase: RPMA_13385.
- L-Ornithine <=> L-Glutamate 5-semialdehyde. L-Ornithine + 2-Oxoglutarate <=> L-Glutamate 5-semialdehyde + L-Glutamate (R00667, EC 2.6.1.13). Catalysed by ornithine--oxo-acid transaminase: hpnO (RPMA_20020).
